Reactions with no subsystem in Bacteroides cellulosilyticus (part 2 of 2)
Subsystem of 246787.0 (lanl/friendlyNets), a genome-scale metabolic model of Bacteroides cellulosilyticus. It holds 269 reactions and 266 genes.

reaction | equation | compartment | EC | gene rule | PMID
rxn13782_c0: Protein biosynthesis | → Protein biosynthesis | cytosol | - | (QUT90264.1 and QUT90051.1 and QUT88647.1 and QUT90007.1 and QUT89225.1 and QUT88378.1 and QUT88366.1 and QUT92957.1 and QUT88351.1 and QUT88353.1 and QUT89767.1 and QUT88386.1 and QUT88356.1 and QUT90847.1 and QUT90844.1 and QUT88346.1 and QUT89766.1 and QUT91688.1 and QUT88362.1 and QUT89725.1 and QUT90846.1 and QUT88365.1 and QUT88370.1 and QUT89765.1 and QUT88369.1 and QUT92781.1 and QUT88827.1 and QUT88559.1 and QUT88359.1 and QUT89537.1 and QUT90008.1 and QUT89754.1 and QUT88367.1 and QUT88357.1 and QUT91609.1 and QUT88350.1 and QUT89640.1 and QUT88368.1 and QUT88953.1 and QUT93353.1 and QUT88363.1 and QUT89894.1 and QUT89335.1 and QUT88360.1 and QUT91853.1 and QUT88379.1 and QUT88354.1 and QUT89763.1 and QUT88355.1 and QUT90006.1 and QUT88372.1 and QUT91120.1 and QUT88579.1 and QUT88352.1 and QUT88342.1 and QUT88344.1 and QUT88390.1 and QUT92829.1 and QUT91731.1 and QUT88373.1 and QUT90360.1 and QUT88345.1 and QUT88364.1 and QUT92958.1 and QUT88361.1 and QUT92956.1 and QUT88358.1) or QUT92263.1 or QUT92596.1 or QUT88380.1 or QUT88377.1 | -
rxn05430_c0: 14-methyl-3-oxo-pentadecanoyl-ACP:NADP+ oxidoreductase | 14-methyl-3-oxo-pentadecanoyl-ACP + NADPH + H+ ⇌ 14-methyl-3-hydroxy-pentadecanoyl-ACP + NADP | cytosol | 1.1.1.0 | QUT89845.1 or QUT91268.1 | -
rxn09176_c0: polyphosphate kinase | ATP + Phosphate ⇌ ADP + PPi | cytosol | 2.7.4.1 | QUT91736.1 or QUT90179.1 | -
rxn03269_c0: dTDP-6-deoxy-L-mannose:NADP+ 4-oxidoreductase | GDP-L-rhamnose + NADP ⇌ GDP-4-oxo-L-rhamnose + NADPH + H+ | cytosol | 1.1.1.133 | QUT90317.1 or QUT91341.1 or QUT90745.1 or QUT92839.1 | -
rxn05364_c0: 6-methyl-3-oxo-octanoyl-ACP:NADP+ oxidoreductase | 6-methyl-3-oxo-octanoyl-ACP + NADPH + H+ ⇌ 6-methyl-3-hydroxy-octanoyl-ACP + NADP | cytosol | 1.1.1.0 | QUT89845.1 or QUT91268.1 | -
rxn09103_c0: phosphatidylglycerol phosphate phosphatase (n-C14:1) | Phosphatidylglycerophosphate ditetradec-7-enoyl + H2O → Phosphatidylglycerol ditetradec-7-enoyl + Phosphate + H+ | cytosol | 3.1.3.27 | QUT90557.1 | -
rxn10265_c0: isoheptadecanoyl-Phosphatidylglycerophosphate phosphohydrolase | Diisoheptadecanoylphosphatidylglycerophosphate + H2O → Diisoheptadecanoylphosphatidylglycerol + Phosphate + H+ | cytosol | 3.1.3.27 | QUT90557.1 | -
rxn08073_c0: N-Acetyl-D-glucosamine(anhydrous)N-Acetylmuramyl-tripeptide amidase | N-Acetyl-D-glucosamine(anhydrous)N-Acetylmuramyl-tripeptide + H2O ⇌ L-alanine-D-glutamate-meso-2,6-diaminoheptanedioate + N-Acetyl-D-glucosamine(anhydrous)N-Acetylmuramic acid | cytosol | - | QUT92473.1 or QUT90022.1 or QUT90160.1 | -
rxn08123_c0: anhydrous-N-Acetylmuramyl-tripeptide amidase | 1,6-anhydrous-N-Acetylmuramyl-tripeptide + H2O ⇌ 1,6-anhydrous-N-Acetylmuramate + L-alanine-D-glutamate-meso-2,6-diaminoheptanedioate | cytosol | - | QUT92473.1 or QUT90022.1 or QUT90160.1 | -
rxn08124_c0: anhydrous-N-Acetylmuramyl-tetrapeptide amidase | 1,6-anhydrous-N-Acetylmuramyl-tetrapeptide + H2O ⇌ L-alanine-D-glutamate-meso-2,6-diaminoheptanedioate-D-alanine + 1,6-anhydrous-N-Acetylmuramate | cytosol | - | QUT92473.1 or QUT90022.1 or QUT90160.1 | -
rxn08076_c0: N-Acetyl-D-glucosamine(anhydrous)N-Acetylmuramyl-tetrapeptide amidase | N-Acetyl-D-glucosamine(anhydrous)N-Acetylmuramyl-tetrapeptide + H2O ⇌ L-alanine-D-glutamate-meso-2,6-diaminoheptanedioate-D-alanine + N-Acetyl-D-glucosamine(anhydrous)N-Acetylmuramic acid | cytosol | - | QUT92473.1 or QUT90022.1 or QUT90160.1 | -
rxn05376_c0: 12-methyl-3-oxo-tetra-decanoyl-ACP:NADP+ oxidoreductase | 12-methyl-3-oxo-tetra-decanoyl-ACP + NADPH + H+ ⇌ 12-methyl-3-hydroxy-tetra-decanoyl-ACP + NADP | cytosol | 1.1.1.0 | QUT89845.1 or QUT91268.1 | -
rxn10258_c0: isohexadecanoyl-Diacylglycerol kinase | 1,2-Diisohexadecanoyl-sn-glycerol + ATP → ADP + 1,2-diisohexadecanoyl-sn-glycerol 3-phosphate | cytosol | 2.7.1.107 | QUT91316.1 | -
rxn10225_c0: isohexadecanoyl-phosphatidate cytidylyltransferase | 1,2-diisohexadecanoyl-sn-glycerol 3-phosphate + CTP → PPi + H+ + CDP-1,2-diisohexadecanoylglycerol | cytosol | 2.7.7.41 | QUT93315.1 | -
rxn08299_c0: diacylglycerol kinase (n-C18:0) | 1,2-Diacyl-sn-glycerol dioctadecanoyl + ATP → ADP + 1,2-dioctadecanoyl-sn-glycerol 3-phosphate | cytosol | 2.7.1.107 | QUT91316.1 | -
rxn08311_c0: CDP-diacylglycerol synthetase (n-C18:0) | 1,2-dioctadecanoyl-sn-glycerol 3-phosphate + CTP → CDP-1,2-dioctadecanoylglycerol + PPi + H+ | cytosol | 2.7.7.41 | QUT93315.1 | -
rxn05380_c0: 14-methyl-3-oxo-hexa-decanoyl-ACP:NADP+ oxidoreductase | 14-methyl-3-oxo-hexa-decanoyl-ACP + NADPH + H+ ⇌ NADP + 14-methyl-3-hydroxy-hexa-decanoyl-ACP | cytosol | 1.1.1.0 | QUT89845.1 or QUT91268.1 | -
rxn05381_c0: 14-methyl-3-hydroxy-hexa-decanoyl-ACP hydro-lyase | 14-methyl-3-hydroxy-hexa-decanoyl-ACP ⇌ 14-methyl-trans-hexa-dec-2-enoyl-ACP + H2O | cytosol | 4.2.1.0 | QUT93084.1 | -
rxn05438_c0: 14-methyl-trans-hexa-dec-2-enoyl-ACP:NAD+ oxidoreductase (A-specific) | NADH + H+ + 14-methyl-trans-hexa-dec-2-enoyl-ACP → 14-methyl-hexa-decanoyl-ACP + NAD | cytosol | 1.3.1.0 | QUT93133.1 | -
rxn00137_c0: Adenosine 3',5'-bisphosphate 3'-phosphohydrolase | Adenosine 3-5-bisphosphate + H2O → Phosphate + AMP | cytosol | 3.1.3.7 | QUT90821.1 | -
rxn00066_c0: NADH:hydrogen-peroxide oxidoreductase | NADH + H2O2 + H+ → 2 H2O + NAD | cytosol | 1.11.1.1 | QUT89124.1 or QUT89123.1 | -
rxn09450_c0: fatty-acid--CoA ligase (hexadecenoate), peroxisomal | ATP + CoA + hexadecenoate → Hexadecenoyl-CoA + PPi + AMP | cytosol | - | QUT90928.1 or QUT90011.1 or QUT89406.1 or QUT91742.1 or QUT88582.1 or QUT89843.1 or QUT91110.1 | -
rxn08380_c0: 1-Deoxy-D-xylulose kinase | 1-Deoxy-D-xylulose + ATP → ADP + H+ + 1-deoxy-D-xylulose5-phosphate | cytosol | 2.7.1.- | QUT91594.1 | -
rxn05397_c0: 11-methyl-3-oxo-dodecanoyl-ACP:NADP+ oxidoreductase | 11-methyl-3-oxo-dodecanoyl-ACP + NADPH + H+ ⇌ NADP + 11-methyl-3-hydroxy-dodecanoyl-ACP | cytosol | 1.1.1.0 | QUT89845.1 or QUT91268.1 | -
rxn05398_c0: 11-methyl-3-hydroxy-dodecanoyl-ACP hydro-lyase | 11-methyl-3-hydroxy-dodecanoyl-ACP ⇌ 11-methyl-trans-dodec-2-enoyl-ACP + H2O | cytosol | 4.2.1.0 | QUT93084.1 | -
rxn05442_c0: 11-methyl-trans-dodec-2-enoyl-ACP:NAD+ oxidoreductase (A-specific) | NADH + H+ + 11-methyl-trans-dodec-2-enoyl-ACP → 11-methyl-dodecanoyl-ACP + NAD | cytosol | 1.3.1.0 | QUT93133.1 | -
rxn05405_c0: 15-methyl-3-oxo-hexa-decanoyl-ACP:NADP+ oxidoreductase | 15-methyl-3-oxo-hexa-decanoyl-ACP + NADPH + H+ ⇌ NADP + 15-methyl-3-hydroxy-hexa-decanoyl-ACP | cytosol | 1.1.1.0 | QUT89845.1 or QUT91268.1 | -
rxn05406_c0: 15-methyl-3-hydroxy-hexa-decanoyl-ACP hydro-lyase | 15-methyl-3-hydroxy-hexa-decanoyl-ACP ⇌ H2O + 15-methyl-trans-hexa-dec-2-enoyl-ACP | cytosol | 4.2.1.0 | QUT93084.1 | -
rxn05444_c0: 15-methyl-trans-hexa-dec-2-enoyl-ACP:NAD+ oxidoreductase (A-specific) | 15-methyl-trans-hexa-dec-2-enoyl-ACP + NADH + H+ → 15-methyl-hexa-decanoyl-ACP + NAD | cytosol | 1.3.1.0 | QUT93133.1 | -
rxn08089_c0: 1-octadec-7-enoyl-sn-glycerol 3-phosphate O-acyltransferase (n-C18:1) | Octadecenoyl-ACP + 1-octadec-11-enoyl-sn-glycerol 3-phosphate + H+ → ACP + 1,2-dioctadec-11-enoyl-sn-glycerol 3-phosphate | cytosol | 2.3.1.51 | QUT90586.1 | -
rxn10269_c0: anteisopentadecanoyl-Phosphatidylglycerophosphate phosphohydrolase | Dianteisopentadecanoylphosphatidylglycerophosphate + H2O → Dianteisopentadecanoylphosphatidylglycerol + Phosphate + H+ | cytosol | 3.1.3.27 | QUT90557.1 | -
rxn10253_c0: isoheptadecanoyl-Diacylglycerol kinase | 1,2-Diisoheptadecanoyl-sn-glycerol + ATP ⇌ 1,2-diisoheptadecanoyl-sn-glycerol 3-phosphate + ADP | cytosol | 2.7.1.107 | QUT91316.1 | -
rxn10220_c0: isoheptadecanoyl-phosphatidate cytidylyltransferase | CTP + 1,2-diisoheptadecanoyl-sn-glycerol 3-phosphate → PPi + H+ + CDP-1,2-diisoheptadecanoylglycerol | cytosol | 2.7.7.41 | QUT93315.1 | -
rxn07979_c0: 3-hydroxyacyl-[acyl-carrier-protein] dehydratase (n-C18:0) | R-3-Hydroxyoctadecanoyl-acyl-carrierprotein- ⇌ trans-octadec-2-enoyl-[acyl-carrier protein] + H2O | cytosol | 4.2.1.61 | QUT93084.1 | -
rxn08396_c0: enoyl-[acyl-carrier-protein] reductase (NADH) (n-C18:0) | NADH + H+ + trans-octadec-2-enoyl-[acyl-carrier protein] ⇌ Octadecanoyl-ACP + NAD | cytosol | 1.3.1.9 | QUT93133.1 | -
rxn10266_c0: anteisoheptadecanoyl-Phosphatidylglycerophosphate phosphohydrolase | Dianteisoheptadecanoylphosphatidylglycerophosphate + H2O → Dianteisoheptadecanoylphosphatidylglycerol + Phosphate + H+ | cytosol | 3.1.3.27 | QUT90557.1 | -
rxn09996_c0: teichuronic acid (n=45), unlinked, GalNAc-GlcA repeated | 45 UDP-N-acetyl-D-galactosamine + 45 UDPglucuronate ⇌ teichuronic acid (GlcA + GalNac, 45 repeating unit) + 45 UDP + 45 UMP | cytosol | - | QUT93288.1 | -
rxn09102_c0: phosphatidylglycerol phosphate phosphatase (n-C14:0) | Phosphatidylglycerophosphate ditetradecanoyl + H2O → Phosphatidylglycerol ditetradecanoyl + Phosphate + H+ | cytosol | 3.1.3.27 | QUT90557.1 | -
rxn05460_c0: 3-Oxooctodecanoyl-ACP:malonyl-[acyl-carrier-protein] C-acyltransferase (decarboxylating) | hexadecanoyl-acp + Malonyl-acyl-carrierprotein- → CO2 + ACP + 3-Oxooctodecanoyl-ACP | cytosol | 2.3.1.0 | QUT91896.1 or QUT93331.1 or QUT93337.1 or QUT89236.1 or QUT93339.1 | -
rxn05461_c0: 3-Hydroxyoctodecanoyl-ACP:NADP+ oxidoreductase | 3-Oxooctodecanoyl-ACP + NADPH + H+ ⇌ 3-Hydroxyoctodecanoyl-ACP + NADP | cytosol | 1.1.1.0 | QUT92672.1 or QUT89845.1 or QUT91268.1 or QUT88286.1 | -
rxn05462_c0: trans-Octodec-2-enoyl-ACP hydro-lyase | 3-Hydroxyoctodecanoyl-ACP ⇌ trans-Octodec-2-enoyl-ACP + H2O | cytosol | 4.2.1.0 | QUT93084.1 | -
rxn10257_c0: anteisopentadecanoyl-Diacylglycerol kinase | 1,2-Dianteisopentadecanoyl-sn-glycerol + ATP ⇌ ADP + 1,2-dianteisopentadecanoyl-sn-glycerol 3-phosphate | cytosol | 2.7.1.107 | QUT91316.1 | -
rxn10224_c0: anteisopentadecanoyl-phosphatidate cytidylyltransferase | 1,2-dianteisopentadecanoyl-sn-glycerol 3-phosphate + CTP → PPi + H+ + CDP-1,2-dianteisopentadecanoylglycerol | cytosol | 2.7.7.41 | QUT93315.1 | -
rxn10296_c0: anteisopentadecanoyl-lipoteichoic acid synthesis (n=24), linked, unsubstituted | Diglucosyl-1,2 dianteisopentadecanoylglycerol + 24 CDPglycerol ⇌ 24 CMP + 24 H+ + Anteisopentadecanoyllipoteichoic acid (n=24), linked, unsubstituted | cytosol | 2.7.8.12 | QUT89243.1 | -
rxn10314_c0: anteisopentadecanoyl-lipoteichoic acid synthesis (n=24), linked, N-acetylglucosamine substituted | Anteisopentadecanoyllipoteichoic acid (n=24), linked, unsubstituted + 24 UDP-N-acetylglucosamine ⇌ Anteisopentadecanoyllipoteichoic acid (n=24), linked, N-acetyl-D-glucosamine + 24 UDP | cytosol | 2.7.8.- | QUT90913.1 or QUT93473.1 or QUT90214.1 or QUT92539.1 or QUT90748.1 or QUT88148.1 | -
rxn05393_c0: 9-methyl-3-oxo-decanoyl-ACP:NADP+ oxidoreductase | 9-methyl-3-oxo-decanoyl-ACP + NADPH + H+ ⇌ 9-methyl-3-hydroxy-decanoyl-ACP + NADP | cytosol | 1.1.1.0 | QUT89845.1 or QUT91268.1 | -
rxn10293_c0: anteisoheptadecanoyl-lipoteichoic acid synthesis (n=24), linked, unsubstituted | Diglucosyl-1,2 dianteisoheptadecanoylglycerol + 24 CDPglycerol ⇌ Anteisoheptadecanoyllipoteichoic acid (n=24), linked, unsubstituted + 24 CMP + 24 H+ | cytosol | 2.7.8.12 | QUT89243.1 | -
rxn05247_c0: FACOAL140(ISO) | fa1 + ATP + CoA → fa1coa + PPi + AMP | cytosol | 6.2.1.3 | QUT90928.1 or QUT90011.1 or QUT89406.1 or QUT91742.1 or QUT88582.1 or QUT89843.1 or QUT91110.1 | -
rxn09101_c0: phosphatidylglycerol phosphate phosphatase (n-C14:0) | Phosphatidylglycerophosphate didodecanoyl + H2O → Phosphatidylglycerol didodecanoyl + Phosphate + H+ | cytosol | 3.1.3.27 | QUT90557.1 | -
rxn10267_c0: isotetradecanoyl-Phosphatidylglycerophosphate phosphohydrolase | Diisotetradecanoylphosphatidylglycerophosphate + H2O → Diisotetradecanoylphosphatidylglycerol + Phosphate + H+ | cytosol | 3.1.3.27 | QUT90557.1 | -
rxn05441_c0: 9-methyl-trans-dec-2-enoyl-ACP:NAD+ oxidoreductase (A-specific) | 9-methyl-trans-dec-2-enoyl-ACP + NADH + H+ → 9-methyl-decanoyl-ACP + NAD | cytosol | 1.3.1.0 | QUT93133.1 | -
rxn05445_c0: 4-methyl-trans-pent-2-enoyl-ACP:NAD+ oxidoreductase (A-specific) | 4-methyl-trans-pent-2-enoyl-ACP + NADH + H+ → 4-methyl-pentanoyl-ACP + NAD | cytosol | 1.3.1.0 | QUT93133.1 | -
rxn05449_c0: 12-methyl-trans-tridec-2-enoyl-ACP:NAD+ oxidoreductase (A-specific) | 12-methyl-trans-tridec-2-enoyl-ACP + NADH + H+ → 12-methyl-tridecanoyl-ACP + NAD | cytosol | 1.3.1.0 | QUT93133.1 | -
rxn00743_c0: Glycerone phosphate phosphohydrolase (alkaline optimum) | H2O + Glycerone-phosphate → Glycerone + Phosphate | cytosol | 3.1.3.1, 3.1.3.2 | QUT92777.1 or QUT89528.1 | -
rxn05252_c0: FACOAL170(ISO) | fa11 + ATP + CoA → fa11coa + PPi + AMP | cytosol | 6.2.1.3 | QUT90928.1 or QUT90011.1 or QUT89406.1 or QUT91742.1 or QUT88582.1 or QUT89843.1 or QUT91110.1 | -
rxn10295_c0: isopentadecanoyl-lipoteichoic acid synthesis (n=24), linked, unsubstituted | Diglucosyl-1,2 diisopentadecanoylglycerol + 24 CDPglycerol ⇌ 24 CMP + 24 H+ + Isopentadecanoyllipoteichoic acid (n=24), linked, unsubstituted | cytosol | 2.7.8.12 | QUT89243.1 | -
rxn10313_c0: isopentadecanoyl-lipoteichoic acid synthesis (n=24), linked, N-acetylglucosamine substituted | Isopentadecanoyllipoteichoic acid (n=24), linked, unsubstituted + 24 UDP-N-acetylglucosamine ⇌ Isopentadecanoyllipoteichoic acid (n=24), linked, N-acetyl-D-glucosamine + 24 UDP | cytosol | 2.7.8.- | QUT90913.1 or QUT93473.1 or QUT90214.1 or QUT92539.1 or QUT90748.1 or QUT88148.1 | -
rxn05249_c0: FACOAL150(ISO) | fa3 + ATP + CoA → fa3coa + PPi + AMP | cytosol | 6.2.1.3 | QUT90928.1 or QUT90011.1 or QUT89406.1 or QUT91742.1 or QUT88582.1 or QUT89843.1 or QUT91110.1 | -
rxn01241_c0: Dihydrolipoamide:NAD+ oxidoreductase | Dihydrolipoamide + NAD ⇌ Lipoamide + NADH + H+ | cytosol | 1.8.1.4 | QUT88890.1 or QUT88209.1 or QUT90135.1 or QUT91261.1 | -
rxn08898_c0: murein D,D-endopeptidase (murein4px4px4p) (periplasm) | three disacharide linked murein units (tetrapeptide crosslinked tetrapeptide (A2pm->D-ala) & tetrapeptide corsslinked tetrapeptide (A2pm->D-ala)) (middle of chain) + H2O ⇌ three disacharide linked murein units (tetrapeptide crosslinked tetrapeptide (A2pm->D-ala), one uncrosslinked tetrapaptide) (middle of chain) | cytosol | - | QUT88888.1 or QUT92733.1 | -
rxn08294_c0: diacylglycerol kinase (n-C12:0) | 1,2-Diacyl-sn-glycerol didodecanoyl + ATP → ADP + 1,2-didodecanoyl-sn-glycerol 3-phosphate | cytosol | 2.7.1.107 | QUT91316.1 | -
rxn08306_c0: CDP-diacylglycerol synthetase (n-C12:0) | 1,2-didodecanoyl-sn-glycerol 3-phosphate + CTP → CDP-1,2-didodecanoylglycerol + PPi + H+ | cytosol | 2.7.7.41 | QUT93315.1 | -
rxn05414_c0: 6-methyl-3-oxo-heptanoyl-ACP:NADP+ oxidoreductase | 6-methyl-3-oxo-heptanoyl-ACP + NADPH + H+ ⇌ 6-methyl-3-hydroxy-heptanoyl-ACP + NADP | cytosol | 1.1.1.0 | QUT89845.1 or QUT91268.1 | -
rxn05447_c0: 8-methyl-trans-non-2-enoyl-ACP:NAD+ oxidoreductase (A-specific) | 8-methyl-trans-non-2-enoyl-ACP + NADH + H+ → 8-methyl-nonanoyl-ACP + NAD | cytosol | 1.3.1.0 | QUT93133.1 | -
rxn10290_c0: myristoyl-lipoteichoic acid synthesis (n=24), linked, unsubstituted | Diglucosyl-1,2 dimyristoylglycerol + 24 CDPglycerol ⇌ Myristoyllipoteichoic acid (n=24), linked, unsubstituted + 24 CMP + 24 H+ | cytosol | 2.7.8.12 | QUT89243.1 | -
rxn10308_c0: myristoyl-lipoteichoic acid synthesis (n=24), linked, N-acetylglucosamine substituted | 24 UDP-N-acetylglucosamine + Myristoyllipoteichoic acid (n=24), linked, unsubstituted ⇌ Myristoyllipoteichoic acid (n=24), linked, N-acetyl-D-glucosamine + 24 UDP | cytosol | 2.7.8.- | QUT90913.1 or QUT93473.1 or QUT90214.1 or QUT92539.1 or QUT90748.1 or QUT88148.1 | -
rxn03409_c0: Undecaprenyl-diphospho-N-acetylmuramoyl-(N-acetylglucosamine)- | ATP + NH3 + Undecaprenyl-diphospho-N-acetylmuramoyl--N-acetylglucosamine-L-ala-D-glu-meso-2-6-diaminopimeloyl-D-ala-D-ala → Undecaprenyl-diphospho-N-acetylmuramoyl-(N-acetylglucosamine)-L-alanyl-D-glutaminyl-meso-2,6-diaminopimeloyl-D-alanyl-D-alanine + ADP + Phosphate + H+ | cytosol | 6.3.1.2 | QUT92299.1 | -
rxn10192_c0: CDP-glycerol:poly(glycerophosphate) glycerophosphotransferase | N-Acetyl-beta-D-mannosaminyl-1,4-N-acetyl-D- glucosaminyldiphosphoundecaprenol + 45 CDPglycerol ⇌ 45 CMP + 45 H+ + Prenol-45n teichoic acid | cytosol | 2.7.8.12 | QUT89243.1 | -
rxn07977_c0: 3-hydroxyacyl-[acyl-carrier-protein] dehydratase (n-C14:1) | (R)-3-hydroxy-cis-myristol-7-eoyl-[acyl-carrier protein] ⇌ trans-3-cis-7-myristoleoyl-[acyl-carrier protein] + H2O | cytosol | 4.2.1.61 | QUT93084.1 | -
rxn05368_c0: 8-methyl-3-oxo-decanoyl-ACP:NADP+ oxidoreductase | 8-methyl-3-oxo-decanoyl-ACP + NADPH + H+ ⇌ 8-methyl-3-hydroxy-decanoyl-ACP + NADP | cytosol | 1.1.1.0 | QUT89845.1 or QUT91268.1 | -
rxn10289_c0: palmitoyl-lipoteichoic acid synthesis (n=24), linked, unsubstituted | Diglucosyl-1,2 dipalmitoylglycerol + 24 CDPglycerol ⇌ 24 CMP + 24 H+ + Palmitoyllipoteichoic acid (n=24), linked, unsubstituted | cytosol | 2.7.8.12 | QUT89243.1 | -
rxn10307_c0: palmitoyl-lipoteichoic acid synthesis (n=24), linked, N-acetylglucosamine substituted | Palmitoyllipoteichoic acid (n=24), linked, unsubstituted + 24 UDP-N-acetylglucosamine ⇌ Palmitoyllipoteichoic acid (n=24), linked, N-acetyl-D-glucosamine + 24 UDP | cytosol | 2.7.8.- | QUT90913.1 or QUT93473.1 or QUT90214.1 or QUT92539.1 or QUT90748.1 or QUT88148.1 | -
rxn05360_c0: 4-methyl-3-oxo-hexanoyl-ACP:NADP+ oxidoreductase | 4-methyl-3-oxo-hexanoyl-ACP + NADPH + H+ ⇌ NADP + 4-methyl-3-hydroxy-hexanoyl-ACP | cytosol | 1.1.1.0 | QUT89845.1 or QUT91268.1 | -
rxn05361_c0: 4-methyl-3-hydroxy-hexanoyl-ACP hydro-lyase | 4-methyl-3-hydroxy-hexanoyl-ACP ⇌ 4-methyl-trans-hex-2-enoyl-ACP + H2O | cytosol | 4.2.1.0 | QUT93084.1 | -
rxn05433_c0: 4-methyl-trans-hex-2-enoyl-ACP:NAD+ oxidoreductase (A-specific) | NADH + H+ + 4-methyl-trans-hex-2-enoyl-ACP → 4-methyl-hexanoyl-ACP + NAD | cytosol | 1.3.1.0 | QUT93133.1 | -
rxn09104_c0: phosphatidylglycerol phosphate phosphatase (n-C16:0) | Phosphatidylglycerophosphate dihexadecanoyl + H2O → Phosphatidylglycerol dihexadecanoyl + Phosphate + H+ | cytosol | 3.1.3.27 | QUT90557.1 | -
rxn09107_c0: phosphatidylglycerol phosphate phosphatase (n-C18:1) | Phosphatidylglycerophosphate dioctadec-11-enoyl + H2O → Phosphatidylglycerol dioctadec-11-enoyl + Phosphate + H+ | cytosol | 3.1.3.27 | QUT90557.1 | -
rxn06526_c0: protein-dithiol:NADP+ oxidoreductase | Protein dithiol + NADP ⇌ Protein disulfide + NADPH + H+ | cytosol | 1.8.1.8 | QUT90492.1 | -
rxn00950_c0: Cystathionine L-homocysteine-lyase (deaminating) | Cystathionine + H2O → NH3 + Pyruvate + Homocysteine | cytosol | 4.4.1.8 | QUT93114.1 or QUT92057.1 | -
rxn00460_c0: UTP:pyruvate 2-O-phosphotransferase | UTP + Pyruvate → UDP + Phosphoenolpyruvate + H+ | cytosol | 2.7.1.40 | QUT88619.1 | -
rxn05938_c0: pyruvate ferredoxin oxidoreductase | Reducedferredoxin + CO2 + Acetyl-CoA + H+ ⇌ Oxidizedferredoxin + CoA + Pyruvate | cytosol | 1.2.7.1 | QUT90301.1 | -
rxn00411_c0: CTP:pyruvate 2-O-phosphotransferase | Pyruvate + CTP → Phosphoenolpyruvate + H+ + CDP | cytosol | 2.7.1.40 | QUT88619.1 | -
rxn02185_c0: 2-Acetolactate pyruvate-lyase (carboxylating) | Pyruvate + 2-Hydroxyethyl-ThPP → TPP + ALCTT | cytosol | 2.2.1.6 | - | -
rxn03194_c0: (S)-2-Aceto-2-hydroxybutanoate pyruvate-lyase (carboxylating) | 2-Oxobutyrate + 2-Hydroxyethyl-ThPP ⇌ TPP + 2-Aceto-2-hydroxybutanoate | cytosol | 2.2.1.6 | QUT90081.1 and QUT90080.1 | -
rxn02187_c0: 2-Acetolactate methylmutase | ALCTT → 2-Oxo-3-hydroxyisovalerate | cytosol | 5.4.99.3 | - | -
rxn07193_c0: 3-(indol-3-yl)pyruvate:ferredoxin oxidoreductase (decarboxylating,CoA-indole-acetylating) | Indolepyruvate + CoA + Oxidizedferredoxin ⇌ S-2-(Indol-3-yl)acetyl-CoA + CO2 + Reducedferredoxin | cytosol | 1.2.7.8 | QUT90850.1 or QUT90849.1 | -
rxn10268_c0: isopentadecanoyl-Phosphatidylglycerophosphate phosphohydrolase | Diisopentadecanoylphosphatidylglycerophosphate + H2O → Diisopentadecanoylphosphatidylglycerol + Phosphate + H+ | cytosol | 3.1.3.27 | QUT90557.1 | -
rxn08131_c0: 4-amino-2-methyl-5-phosphomethylpyrimidine synthetase | H2O + NAD + AIR ⇌ NADH + 2 Formate + 4 H+ + 4-Amino-5-phosphomethyl-2-methylpyrimidine | cytosol | - | QUT89801.1 | -
rxn04046_c0: Cobalt-precorrin-2 C(20)-methyltransferase | S-Adenosyl-L-methionine + 2 H+ + Cobalt-precorrin 2 ⇌ S-Adenosyl-homocysteine + Cobalt-precorrin 3 | cytosol | 2.1.1.151 | QUT91256.1 | -
rxn10255_c0: isotetradecanoyl-Diacylglycerol kinase | 1,2-Diisotetradecanoyl-sn-glycerol + ATP ⇌ ADP + 1,2-diisotetradecanoyl-sn-glycerol 3-phosphate | cytosol | 2.7.1.107 | QUT91316.1 | -
rxn10222_c0: isotetradecanoyl-phosphatidate cytidylyltransferase | 1,2-diisotetradecanoyl-sn-glycerol 3-phosphate + CTP → PPi + H+ + CDP-1,2-diisotetradecanoylglycerol | cytosol | 2.7.7.41 | QUT93315.1 | -
rxn05372_c0: 10-methyl-3-oxo-dodecanoyl-ACP:NADP+ oxidoreductase | 10-methyl-3-oxo-dodecanoyl-ACP + NADPH + H+ ⇌ NADP + 10-methyl-3-hydroxy-dodecanoyl-ACP | cytosol | 1.1.1.0 | QUT89845.1 or QUT91268.1 | -
rxn05373_c0: 10-methyl-3-hydroxy-dodecanoyl-ACP hydro-lyase | 10-methyl-3-hydroxy-dodecanoyl-ACP ⇌ 10-methyl-trans-dodec-2-enoyl-ACP + H2O | cytosol | 4.2.1.0 | QUT93084.1 | -
rxn05436_c0: 10-methyl-trans-dodec-2-enoyl-ACP:NAD+ oxidoreductase (A-specific) | NADH + H+ + 10-methyl-trans-dodec-2-enoyl-ACP → 10-methyl-dodecanoyl-ACP + NAD | cytosol | 1.3.1.0 | QUT93133.1 | -
rxn05426_c0: 12-methyl-3-oxo-tridecanoyl-ACP:NADP+ oxidoreductase | 12-methyl-3-oxo-tridecanoyl-ACP + NADPH + H+ ⇌ 12-methyl-3-hydroxy-tridecanoyl-ACP + NADP | cytosol | 1.1.1.0 | QUT89845.1 or QUT91268.1 | -
rxn00104_c0: polyphosphate kinase | ATP + PPi + H+ ⇌ ADP + Triphosphate | cytosol | 2.7.4.1 | QUT91736.1 or QUT90179.1 | -
rxn10052_c0: adenylate kinase (Inorganic triphosphate) | AMP + Triphosphate ⇌ ADP + PPi | cytosol | - | QUT93060.1 | -
rxn42230_c0 | Reduced-Flavoproteins + 2 Cbi(II) + 2 ATP ⇌ Oxidized-Flavoproteins + 3 H+ + 2 Triphosphate + 2 Adenosyl cobinamide | cytosol | 2.5.1.17 | QUT91292.1 or QUT91292.1 or QUT88409.1 | -
rxn09448_c0: fatty-acid--CoA ligase (octadecenoate) | octadecenoate + ATP + CoA → Octadecenoyl-CoA + PPi + AMP | cytosol | - | QUT90928.1 or QUT90011.1 or QUT89406.1 or QUT91742.1 or QUT88582.1 or QUT89843.1 or QUT91110.1 | -
rxn09014_c0: Nucleoside triphosphate pyrophosphorylase (dttp) | H2O + TTP → PPi + 2 H+ + dTMP | cytosol | 3.6.1.- | QUT92784.1 | -
rxn08295_c0: diacylglycerol kinase (n-C14:0) | 1,2-Diacyl-sn-glycerol ditetradecanoyl + ATP → ADP + 1,2-ditetradecanoyl-sn-glycerol 3-phosphate | cytosol | 2.7.1.107 | QUT91316.1 | -
rxn11663_c0: 4-(phosphonooxy)threonine:NAD oxidoreductase | NAD + 4-(Phosphonooxy)-threonine → NADH + CO2 + 3-Amino-2-oxopropyl phosphate | cytosol | 1.1.1.262 | QUT92752.1 | -
rxn08298_c0: diacylglycerol kinase (n-C16:1) | 1,2-Diacyl-sn-glycerol dihexadec-9-enoyl + ATP → ADP + 1,2-dihexadec-9-enoyl-sn-glycerol 3-phosphate | cytosol | 2.7.1.107 | QUT91316.1 | -
rxn08310_c0: CDP-diacylglycerol synthetase (n-C16:1) | 1,2-dihexadec-9-enoyl-sn-glycerol 3-phosphate + CTP → PPi + H+ + CDP-1,2-dihexadec-9-enoylglycerol | cytosol | 2.7.7.41 | QUT93315.1 | -
rxn04132_c0: rxn04132 | 5-Hydroxyisourate + H2O → CO2 + H+ + (R)-Allantoin | cytosol | - | - | -
rxn04133_c0: rxn04133 | H2O + 5-Hydroxyisourate → Allantoin + CO2 + H+ | cytosol | - | - | -
rxn23589_c0: RXN-13329 | NH3 + Glyoxalate → Iminoglycine + H2O | cytosol | - | - | -
rxn12008_c0: rxn12008 | all-trans-Heptaprenyl diphosphate + Isopentenyldiphosphate → PPi + H+ + Farnesylfarnesylgeraniol | cytosol | 2.5.1.- | - | -
rxn02898_c0: O-Succinylbenzoyl-CoA 1,4-dihydroxy-2-naphthoate-lyase | Succinylbenzoyl-CoA → CoA + 1-4-Dihydroxy-2-naphthoate | cytosol | 4.1.3.36 | - | -
rxn08708_c0: LPS heptose kinase I (LPS core synthesis) | heptosyl-heptosyl-kdo2-lipidA + ATP → phospho-heptosyl-heptosyl-kdo2-lipidA + ADP + 4 H+ | cytosol | - | - | -
rxn08712_c0: heptosyltransferase III (LPS core synthesis) | ADP-L-glycero-D-manno-heptose + phospho-heptosyl-heptosyl-kdo2-lipidA → ADP + heptosyl-phospho-heptosyl-heptosyl-kdo2-lipidA | cytosol | - | - | -
rxn08709_c0: LPS heptose kinase II (LPS core synthesis) | heptosyl-phospho-heptosyl-heptosyl-kdo2-lipidA + ATP → phospho-heptosyl-phospho-heptosyl-heptosyl-kdo2-lipidA + ADP + H+ | cytosol | - | - | -
rxn08954_c0: 3-deoxy-D-manno-octulosonic acid transferase III (LPS core biosynthesis) | CMP-KDO + phospho-heptosyl-phospho-heptosyl-heptosyl-kdo2-lipidA → CMP + H+ + kdo-phospho-heptosyl-phospho-heptosyl-heptosyl-kdo2-lipidA | cytosol | - | - | -
rxn09225_c0: rhamnosyltransferase I (LPS core biosynthesis) | kdo-phospho-heptosyl-phospho-heptosyl-heptosyl-kdo2-lipidA + 4 H+ + dTDP-rhamnose → inner core oligosaccharide lipid A + dTDP | cytosol | - | - | -
rxn08618_c0: glucosyltransferase I (LPS core synthesis) | UDP-glucose + inner core oligosaccharide lipid A → UDP + 4 H+ + glucosyl-inner core oligosaccharide lipid A | cytosol | - | - | -
rxn08583_c0: galactosyltransferase I (LPS core synthesis) | glucosyl-inner core oligosaccharide lipid A + UDP-glucose → galactosyl-glucosyl-inner core oligosaccharide lipid A + UDP | cytosol | - | - | -
rxn08619_c0: glucosyltransferase II (LPS core synthesis) | UDP-glucose + galactosyl-glucosyl-inner core oligosaccharide lipid A → UDP + glucosyl-galactosyl-glucosyl-inner core oligosaccharide lipid A | cytosol | - | - | -
rxn08620_c0: glucosyltransferase III (LPS core synthesis) | glucosyl-galactosyl-glucosyl-inner core oligosaccharide lipid A + UDP-glucose → UDP + glucosyl-glucosyl-galactosyl-glucosyl-inner core oligosaccharide lipid A | cytosol | - | - | -
rxn08713_c0: heptosyltransferase IV (LPS core synthesis) | glucosyl-glucosyl-galactosyl-glucosyl-inner core oligosaccharide lipid A + ADP-L-glycero-D-manno-heptose → ADP + core oligosaccharide lipid A | cytosol | - | - | -
rxn11279_c0: riboflavin synthase alpha chain | 5-Amino-6--5-phosphoribitylaminouracil + 4--1-D-Ribitylamino-5-aminouracil → Phosphate + 2 6-7-Dimethyl-8--1-D-ribityllumazine | cytosol | - | - | -
rxn12940_c0: 3-oxoacyl-[acyl-carrier-protein] reductase | NADPH + H+ + 3-oxooctanoyl-acp → 3-hydroxyoctanoyl-acp + NADP | cytosol | - | - | -
rxn12929_c0: 3-hydroxyacyl-[acyl-carrier-protein] dehydrase | 3-hydroxyoctanoyl-acp → H2O + (2E)-Octenoyl-[acp] | cytosol | - | - | -
rxn12939_c0: 3-oxoacyl-[acyl-carrier-protein] reductase | NADPH + H+ + 3-Oxohexanoyl-[acp] → 3-hydroxyhexanoyl-acp + NADP | cytosol | - | - | -
rxn12928_c0: 3-hydroxyacyl-[acyl-carrier-protein] dehydrase | 3-hydroxyhexanoyl-acp → H2O + (2E)-Hexenoyl-[acp] | cytosol | - | - | -
rxn12943_c0: 3-oxoacyl-[acyl-carrier-protein] reductase | NADPH + H+ + 3-oxotetradecanoyl-acp → 3-hydroxytetradecanoyl-acp + NADP | cytosol | - | - | -
rxn12934_c0: 3-hydroxyacyl-[acyl-carrier-protein] dehydrase | 3-hydroxytetradecanoyl-acp → H2O + (2E)-Tetradecenoyl-[acp] | cytosol | - | - | -
rxn12942_c0: 3-oxoacyl-[acyl-carrier-protein] reductase | NADPH + H+ + 3-oxododecanoyl-acp → NADP + 3-hydroxydodecanoyl-acp | cytosol | - | - | -
rxn12932_c0: 3-hydroxyacyl-[acyl-carrier-protein] dehydrase | 3-hydroxydodecanoyl-acp → H2O + (2E)-Dodecenoyl-[acp] | cytosol | - | - | -
rxn12941_c0: 3-oxoacyl-[acyl-carrier-protein] reductase | NADPH + H+ + 3-oxodecanoyl-acp → NADP + 3-hydroxydecanoyl-acp | cytosol | - | - | -
rxn12930_c0: 3-hydroxyacyl-[acyl-carrier-protein] dehydrase | 3-hydroxydecanoyl-acp → H2O + (2E)-Decenoyl-[acp] | cytosol | - | - | -
rxn30685_c0: GLYCOLALD-DEHYDROG-RXN | NAD + Glycolaldehyde → NADH + Glycolate | cytosol | - | - | -
rxn47493_c0 | NH3 + phosphoribulosylformimino-AICAR-phosphate → H2O + H+ + D-erythro-imidazol-glycerol-phosphate + AICAR | cytosol | - | - | -
rxn06672_c0: biotin-carboxyl-carrier-protein:carbon-dioxide ligase (ADP-forming) | H2CO3 + Holo-[carboxylase] + ATP → Carboxybiotin-carboxyl-carrier protein + ADP + Phosphate + H+ | cytosol | 6.3.4.14 | QUT92114.1 and QUT92115.1 | -
rxn06673_c0: Acetyl-CoA:carbon-dioxide ligase (ADP-forming) | Acetyl-CoA + Carboxybiotin-carboxyl-carrier protein → Malonyl-CoA + Holo-[carboxylase] | cytosol | 6.4.1.2 | QUT92113.1 and QUT92113.1 | -
rxn08976_c0: quinone reductase | 2-Demethylmenaquinone 8 + NADH + H+ → NAD + 2-Demethylmenaquinol 8 | cytosol | 1.6.5.2, 1.6.5.3 | QUT91618.1 or QUT91939.1 | -
rxn08528_c0: fumarate reductase | Fumarate + 2-Demethylmenaquinol 8 → Succinate + 2-Demethylmenaquinone 8 | cytosol | 1.3.99.1 | - | -